molybdenum cofactor biosynthesis in Roseburia inulinivorans DSM 16841
Subsystem of . (ModelSEED/MicrobiomeNotebooks), a genome-scale metabolic model of Roseburia inulinivorans DSM 16841. It holds 4 reactions and 4 genes.
The model file names no subsystems; reactions are grouped by the subsystem or pathway that their identifiers have in BiGG, VMH, KEGG or MetaCyc, so a group may be only a fragment of its pathway.

1. ATP phosphohydrolase (molybdate-importing), EC 3.6.3.29, 3.A.1.8.-
   H2O [cytosol] + ATP [cytosol] + Molybdate [extracellular] => ADP [cytosol] + Phosphate [cytosol] + H+ [cytosol] + Molybdate [cytosol]
   Genes: ANKNCD_11950

2. adenylyl-molybdopterin:molybdate molybdate transferase (AMP-forming), EC 2.10.1.1
   H+ + Molybdate + 5'-O-{[({[(5aR,8R,9aR)-2-amino-4-oxo-6-sulfanyl-7-sulfido-3,5,5a,8,9a,10-hexahydro-4H-pyrano[3,2-g]pteridin-8-yl]methoxy}phosphinato)oxy]phosphinato}adenosine => H2O + AMP + Mo-molybdopterin  (cytosol)
   Genes: ANKNCD_11925

3. [c0], EC 4.6.1.17
   H2O + (8S)-3',8-cyclo-7,8-dihydroguanosine 5'-triphosphate <=> PPi + 8-amino-2,12,12-trihydroxy-4,4a,5a,6,9,10,11,11a,12,12a-decahydro-[1,3,2]dioxaphosphinino[4',5':5,6]pyrano[3,2-g]pteridine 2-oxide  (cytosol)
   Genes: ANKNCD_11930

4. ATP:molybdopterin adenylyltransferase, EC 2.7.7.75
   ATP + Molybdopterin <=> PPi + 5'-O-{[({[(5aR,8R,9aR)-2-amino-4-oxo-6-sulfanyl-7-sulfido-3,5,5a,8,9a,10-hexahydro-4H-pyrano[3,2-g]pteridin-8-yl]methoxy}phosphinato)oxy]phosphinato}adenosine  (cytosol)
   Genes: ANKNCD_11940